BiGGr 562_20517: Glycerophospholipid Metabolism (part 2 of 2)
Organism: Escherichia coli (genome 562.20517)
246 reactions and 24 genes.

121. Phosphatidylserine syntase (n-C12:0)
   CDP-1,2-didodecanoylglycerol + L-serine => Phosphatidylserine (didodecanoyl, n-C12:0) + cytidine 5'-monophosphate(2-) + hydron  (cytosol)
   Genes: EMLEAOCG_00424

122. CDP-Diacylglycerol pyrophostatase (n-C18:0)
   CDP-1,2-dioctadecanoylglycerol + H2O => 1,2-dioctadecanoyl-sn-glycerol 3-phosphate + cytidine 5'-monophosphate(2-) + 2 hydron  (cytosol)
   Genes: EMLEAOCG_04060

123. CDP-Diacylglycerol pyrophostatase (n-C14:0)
   CDP-1,2-ditetradecanoylglycerol + H2O => cytidine 5'-monophosphate(2-) + 2 hydron + 1,2-dimyrsitoylphosphatidate(2-)  (cytosol)
   Genes: EMLEAOCG_04060

124. Phosphatidylserine syntase (n-C18:1)
   CDP-1,2-dioctadec-11-enoylglycerol + L-serine => Phosphatidylserine (dioctadec-11-enoyl, n-C18:1) + cytidine 5'-monophosphate(2-) + hydron  (cytosol)
   Genes: EMLEAOCG_00424

125. Phosphatidylserine syntase (n-C16:1)
   CDP-1,2-dihexadec-9-enoylglycerol + L-serine => Phosphatidylserine (dihexadec-9-enoyl, n-C16:1) + cytidine 5'-monophosphate(2-) + hydron  (cytosol)
   Genes: EMLEAOCG_00424

126. Phosphatidylserine syntase (n-C16:0)
   CDP-dipalmitoyl-sn-glycerol(2-) + L-serine => Phosphatidylserine (dihexadecanoyl, n-C16:0) + cytidine 5'-monophosphate(2-) + hydron  (cytosol)
   Genes: EMLEAOCG_00424

127. Phosphatidylserine syntase (n-C14:1)
   CDP-1,2-ditetradec-7-enoylglycerol + L-serine => Phosphatidylserine (ditetradec-7-enoyl, n-C14:1) + cytidine 5'-monophosphate(2-) + hydron  (cytosol)
   Genes: EMLEAOCG_00424

128. Glycerophosphodiester phosphodiesterase (Glycerophosphoinositol), EC 3.1.4.44
   1-(sn-glycero-3-O-phosphonato)-1D-myo-inositol + H2O => sn-glycerol 3-phosphate(2-) + hydron + myo-inositol  (cytosol)
   Genes: EMLEAOCG_04632

129. Glycerophosphodiester phosphodiesterase (Glycerophosphocholine), EC 3.1.4.2, 3.1.4.46
   choline alfoscerate + H2O => choline + sn-glycerol 3-phosphate(2-) + hydron  (periplasm)
   Genes: EMLEAOCG_00787

130. Glycerophosphodiester phosphodiesterase (Glycerophosphoinositol), EC 3.1.4.44
   1-(sn-glycero-3-O-phosphonato)-1D-myo-inositol + H2O => sn-glycerol 3-phosphate(2-) + hydron + myo-inositol  (periplasm)
   Genes: EMLEAOCG_00787

131. Glycerophosphodiester phosphodiesterase (Glycerophosphoserine), EC 3.1.4.46
   sn-glycero-3-phosphoserine(1-) + H2O => sn-glycerol 3-phosphate(2-) + hydron + L-serine  (periplasm)
   Genes: EMLEAOCG_00787

132. Phospholipase A1 (phosphatidylethanolamine, n-C14:0) (periplasm)
   Phosphatidylethanolamine (ditetradecanoyl, n-C14:0) + H2O => PE(0:0/14:0) + hydron + tetradecanoate  (periplasm)
   Genes: EMLEAOCG_04159

133. Lysophospholipase L2 (2-acylglycerophosphoethanolamine, n-C14:0)
   PE(0:0/14:0) + H2O => glycerophosphatidylethanolamine + hydron + tetradecanoate  (cytosol)
   Genes: EMLEAOCG_04155

134. Phospholipase A1 (phosphatidylethanolamine, n-C16:0) (periplasm), EC 3.1.1.32
   H2O + 1,2-dihexadecanoyl-sn-glycero-3-phosphoethanolamine zwitterion => 2-hexadecanoyl-sn-glycero-3-phosphoethanolamine zwitterion + hydron + hexadecanoate  (periplasm)
   Genes: EMLEAOCG_04159

135. Phospholipase A1 (phosphatidylethanolamine, n-C16:1) (periplasm)
   Phosphatidylethanolamine (dihexadec-9enoyl, n-C16:1) + H2O => 2-Acyl-sn-glycero-3-phosphoethanolamine (n-C16:1) + hydron + palmitoleate  (periplasm)
   Genes: EMLEAOCG_04159

136. Lysophospholipase L2 (2-acylglycerophosphoethanolamine, n-C18:0), EC 3.1.1.5
   2-octadecanoyl-sn-glycero-3-phosphoethanolamine + H2O => glycerophosphatidylethanolamine + hydron + octadecanoate  (cytosol)
   Genes: EMLEAOCG_04155

137. Lysophospholipase L2 (2-acylglycerophosphoglycerol, n-C16:1)
   2-Acyl-sn-glycero-3-phosphoglycerol (n-C16:1) + H2O => sn-glycero-3-phosphoglycerol(1-) + hydron + palmitoleate  (cytosol)
   Genes: EMLEAOCG_04155

138. Lysophospholipase L2 (2-acylglycerophosphoglycerol, n-C18:1)
   2-Acyl-sn-glycero-3-phosphoglycerol (n-C18:1) + H2O => sn-glycero-3-phosphoglycerol(1-) + hydron + oleate  (cytosol)
   Genes: EMLEAOCG_04155

139. Lysophospholipase L2 (2-acylglycerophosphoethanolamine, n-C14:1)
   2-Acyl-sn-glycero-3-phosphoethanolamine (n-C14:1) + H2O => glycerophosphatidylethanolamine + hydron + myristoleate  (cytosol)
   Genes: EMLEAOCG_04155

140. Lysophospholipase L2 (2-acylglycerophosphoethanolamine, n-C16:1)
   2-Acyl-sn-glycero-3-phosphoethanolamine (n-C16:1) + H2O => glycerophosphatidylethanolamine + hydron + palmitoleate  (cytosol)
   Genes: EMLEAOCG_04155

141. Lysophospholipase L2 (2-acylglycerophosphoethanolamine, n-C18:1)
   2-Acyl-sn-glycero-3-phosphoethanolamine (n-C18:1) + H2O => glycerophosphatidylethanolamine + hydron + oleate  (cytosol)
   Genes: EMLEAOCG_04155

142. Lysophospholipase L2 (2-acylglycerophosphoglycerol, n-C18:0)
   2-Acyl-sn-glycero-3-phosphoglycerol (n-C18:0) + H2O => sn-glycero-3-phosphoglycerol(1-) + hydron + octadecanoate  (cytosol)
   Genes: EMLEAOCG_04155

143. Lysophospholipase L2 (2-acylglycerophosphoglycerol, n-C14:1)
   2-Acyl-sn-glycero-3-phosphoglycerol (n-C14:1) + H2O => sn-glycero-3-phosphoglycerol(1-) + hydron + myristoleate  (cytosol)
   Genes: EMLEAOCG_04155

144. Phospholipase A1 (phosphatidylethanolamine, n-C12:0) (periplasm)
   Phosphatidylethanolamine (didodecanoyl, n-C12:0) + H2O => 2-Acyl-sn-glycero-3-phosphoethanolamine (n-C12:0) + dodecanoate + hydron  (periplasm)
   Genes: EMLEAOCG_04159

145. Phospholipase A1 (phosphatidylethanolamine, n-C18:1) (periplasm)
   Phosphatidylethanolamine (dioctadec-11-enoyl, n-C18:1) + H2O => 2-Acyl-sn-glycero-3-phosphoethanolamine (n-C18:1) + hydron + oleate  (periplasm)
   Genes: EMLEAOCG_04159

146. Phosphatidylglycerol phosphate phosphatase (periplasm, n-C14:0)
   Phosphatidylglycerophosphate (ditetradecanoyl, n-C14:0) + H2O => Phosphatidylglycerol (ditetradecanoyl, n-C14:0) + phosphate  (periplasm)
   Genes: EMLEAOCG_03087 or EMLEAOCG_01914

147. Phospholipase A1 (phosphatidylglycerol, n-C14:0) (periplasm)
   Phosphatidylglycerol (ditetradecanoyl, n-C14:0) + H2O => 2-Acyl-sn-glycero-3-phosphoglycerol (n-C14:0) + hydron + tetradecanoate  (periplasm)
   Genes: EMLEAOCG_04159

148. Phospholipase A2 (phosphatidylglycerol, n-C14:0) (periplasm)
   Phosphatidylglycerol (ditetradecanoyl, n-C14:0) + H2O => 1-tetradecanoyl-sn-glycero-3-phospho-(1'-sn-glycerol)(1-) + hydron + tetradecanoate  (periplasm)
   Genes: EMLEAOCG_04159

149. Lysophospholipase L1 (2-acylglycerophosphoglycerol, n-C14:0) (periplasm)
   1-tetradecanoyl-sn-glycero-3-phospho-(1'-sn-glycerol)(1-) + H2O => sn-glycero-3-phosphoglycerol(1-) + hydron + tetradecanoate  (periplasm)
   Genes: EMLEAOCG_03009

150. Glycerophosphodiester phosphodiesterase (Glycerophosphoglycerol), EC 3.1.4.46
   sn-glycero-3-phosphoglycerol(1-) + H2O => sn-glycerol 3-phosphate(2-) + glycerol + hydron  (periplasm)
   Genes: EMLEAOCG_00787

151. Cardiolipin synthase (periplasmic, n-C18:0)
   2 Phosphatidylglycerol (dioctadecanoyl, n-C18:0) <=> Cardiolipin (tetraoctadecanoyl, n-C18:0) + glycerol  (periplasm)
   Genes: EMLEAOCG_02002 or EMLEAOCG_02673

152. Cardiolipin hydrolase (periplasm, n-C18:0)
   Cardiolipin (tetraoctadecanoyl, n-C18:0) + H2O => 1,2-dioctadecanoyl-sn-glycerol 3-phosphate + Phosphatidylglycerol (dioctadecanoyl, n-C18:0) + hydron  (periplasm)

153. Phosphatidate phosphatase (periplasmic, n-C18:0)
   1,2-dioctadecanoyl-sn-glycerol 3-phosphate + H2O => 1,2-dioctadecanoyl-sn-glycerol + phosphate  (periplasm)
   Genes: EMLEAOCG_01914

154. Phospholipase A2 (phosphatidate, n-C18:0) (periplasm)
   1,2-dioctadecanoyl-sn-glycerol 3-phosphate + H2O => 1-stearoyl-sn-glycero-3-phosphate(2-) + hydron + octadecanoate  (periplasm)
   Genes: EMLEAOCG_04159

155. Lysophospholipase L1 (2-acylglycerophosphotidate, n-C18:0) (periplasm), EC 3.1.1.5
   1-stearoyl-sn-glycero-3-phosphate(2-) + H2O => sn-glycerol 3-phosphate(2-) + hydron + octadecanoate  (periplasm)
   Genes: EMLEAOCG_03009

156. Phospholipase A1 (phosphatidate, n-C18:0) (periplasm)
   1,2-dioctadecanoyl-sn-glycerol 3-phosphate + H2O => 2-octadecanoyl-sn-glycerol 3-phosphate + octadecanoate  (periplasm)
   Genes: EMLEAOCG_04159

157. Phospholipase A1 (phosphatidylglycerol, n-C18:0) (periplasm)
   Phosphatidylglycerol (dioctadecanoyl, n-C18:0) + H2O => 2-Acyl-sn-glycero-3-phosphoglycerol (n-C18:0) + hydron + octadecanoate  (periplasm)
   Genes: EMLEAOCG_04159

158. Phospholipase A2 (phosphatidylglycerol, n-C18:0) (periplasm)
   Phosphatidylglycerol (dioctadecanoyl, n-C18:0) + H2O => 1-octadecanoyl-sn-glycero-3-phospho-(1'-sn-glycerol)(1-) + hydron + octadecanoate  (periplasm)
   Genes: EMLEAOCG_04159

159. Lysophospholipase L1 (2-acylglycerophosphoglycerol, n-C18:0) (periplasm)
   1-octadecanoyl-sn-glycero-3-phospho-(1'-sn-glycerol)(1-) + H2O => sn-glycero-3-phosphoglycerol(1-) + hydron + octadecanoate  (periplasm)
   Genes: EMLEAOCG_03009

160. Cardiolipin synthase (periplasmic, n-C18:1)
   2 Phosphatidylglycerol (dioctadec-11-enoyl, n-C18:1) <=> Cardiolipin (tetraoctadec-11-enoyl, n-C18:1) + glycerol  (periplasm)
   Genes: EMLEAOCG_02002 or EMLEAOCG_02673

161. Cardiolipin hydrolase (periplasm, n-C18:1)
   Cardiolipin (tetraoctadec-11-enoyl, n-C18:1) + H2O => 1,2-dioctadec-11-enoyl-sn-glycerol 3-phosphate + Phosphatidylglycerol (dioctadec-11-enoyl, n-C18:1) + hydron  (periplasm)

162. Phospholipase A1 (phosphatidate, n-C18:1) (periplasm)
   1,2-dioctadec-11-enoyl-sn-glycerol 3-phosphate + H2O => 2-octadec-11-enoyl-sn-glycerol 3-phosphate + oleate  (periplasm)
   Genes: EMLEAOCG_04159

163. Phospholipase A2 (phosphatidate, n-C18:1) (periplasm)
   1,2-dioctadec-11-enoyl-sn-glycerol 3-phosphate + H2O => 1-octadec-11-enoyl-sn-glycerol 3-phosphate + hydron + oleate  (periplasm)
   Genes: EMLEAOCG_04159

164. Lysophospholipase L1 (2-acylglycerophosphotidate, n-C18:1) (periplasm)
   1-octadec-11-enoyl-sn-glycerol 3-phosphate + H2O => sn-glycerol 3-phosphate(2-) + hydron + oleate  (periplasm)
   Genes: EMLEAOCG_03009

165. Phosphatidate phosphatase (periplasmic, n-C18:1)
   1,2-dioctadec-11-enoyl-sn-glycerol 3-phosphate + H2O => 1,2-di-[(11Z)-octadecenoyl]glycerol + phosphate  (periplasm)
   Genes: EMLEAOCG_01914

166. Phospholipase A1 (phosphatidylglycerol, n-C18:1) (periplasm)
   Phosphatidylglycerol (dioctadec-11-enoyl, n-C18:1) + H2O => 2-Acyl-sn-glycero-3-phosphoglycerol (n-C18:1) + hydron + oleate  (periplasm)
   Genes: EMLEAOCG_04159

167. Phospholipase A2 (phosphatidylglycerol, n-C18:1) (periplasm)
   Phosphatidylglycerol (dioctadec-11-enoyl, n-C18:1) + H2O => 1-Acyl-sn-glycero-3-phosphoglycerol (n-C18:1) + hydron + oleate  (periplasm)
   Genes: EMLEAOCG_04159

168. Lysophospholipase L1 (2-acylglycerophosphoglycerol, n-C18:1) (periplasm)
   1-Acyl-sn-glycero-3-phosphoglycerol (n-C18:1) + H2O => sn-glycero-3-phosphoglycerol(1-) + hydron + oleate  (periplasm)
   Genes: EMLEAOCG_03009

169. Cardiolipin synthase (periplasmic, n-C12:0)
   2 Phosphatidylglycerol (didodecanoyl, n-C12:0) <=> Cardiolipin (tetradodecanoyl, n-C12:0) + glycerol  (periplasm)
   Genes: EMLEAOCG_02673 or EMLEAOCG_02002

170. Cardiolipin hydrolase (periplasm, n-C12:0)
   Cardiolipin (tetradodecanoyl, n-C12:0) + H2O => 1,2-didodecanoyl-sn-glycerol 3-phosphate + Phosphatidylglycerol (didodecanoyl, n-C12:0) + hydron  (periplasm)

171. Phosphatidate phosphatase (periplasmic, n-C12:0)
   1,2-didodecanoyl-sn-glycerol 3-phosphate + H2O => 1,2-dilauroyl-sn-glycerol + phosphate  (periplasm)
   Genes: EMLEAOCG_01914

172. Phospholipase A2 (phosphatidate, n-C12:0) (periplasm)
   1,2-didodecanoyl-sn-glycerol 3-phosphate + H2O => 1-lauroyl-sn-glycerol 3-phosphate(2-) + dodecanoate + hydron  (periplasm)
   Genes: EMLEAOCG_04159

173. Lysophospholipase L1 (2-acylglycerophosphotidate, n-C12:0) (periplasm), EC 3.1.1.5
   1-lauroyl-sn-glycerol 3-phosphate(2-) + H2O => dodecanoate + sn-glycerol 3-phosphate(2-) + hydron  (periplasm)
   Genes: EMLEAOCG_03009

174. Phospholipase A1 (phosphatidate, n-C12:0) (periplasm)
   1,2-didodecanoyl-sn-glycerol 3-phosphate + H2O => 2-dodecanoyl-sn-glycerol 3-phosphate + dodecanoate  (periplasm)
   Genes: EMLEAOCG_04159

175. Phospholipase A1 (phosphatidylglycerol, n-C12:0) (periplasm)
   Phosphatidylglycerol (didodecanoyl, n-C12:0) + H2O => 2-Acyl-sn-glycero-3-phosphoglycerol (n-C12:0) + dodecanoate + hydron  (periplasm)
   Genes: EMLEAOCG_04159

176. Phospholipase A2 (phosphatidylglycerol, n-C12:0) (periplasm)
   Phosphatidylglycerol (didodecanoyl, n-C12:0) + H2O => 1-Acyl-sn-glycero-3-phosphoglycerol (n-C12:0) + dodecanoate + hydron  (periplasm)
   Genes: EMLEAOCG_04159

177. Lysophospholipase L1 (2-acylglycerophosphoglycerol, n-C12:0) (periplasm)
   1-Acyl-sn-glycero-3-phosphoglycerol (n-C12:0) + H2O => dodecanoate + sn-glycero-3-phosphoglycerol(1-) + hydron  (periplasm)
   Genes: EMLEAOCG_03009

178. Cardiolipin synthase (periplasmic, n-C16:0)
   2 Phosphatidylglycerol (dihexadecanoyl, n-C16:0) <=> Cardiolipin (tetrahexadecanoyl, n-C16:0) + glycerol  (periplasm)
   Genes: EMLEAOCG_02673 or EMLEAOCG_02002

179. Cardiolipin hydrolase (periplasm, n-C16:0)
   Cardiolipin (tetrahexadecanoyl, n-C16:0) + H2O => Phosphatidylglycerol (dihexadecanoyl, n-C16:0) + hydron + 1,2-dihexadecanoyl-sn-glycerol-3-phosphate(2-)  (periplasm)

180. Phospholipase A2 (phosphatidylglycerol, n-C16:0) (periplasm)
   Phosphatidylglycerol (dihexadecanoyl, n-C16:0) + H2O => 1-hexadecanoyl-sn-glycero-3-phospho-(1'-sn-glycerol)(1-) + hydron + hexadecanoate  (periplasm)
   Genes: EMLEAOCG_04159

181. Lysophospholipase L1 (2-acylglycerophosphoglycerol, n-C16:0) (periplasm)
   1-hexadecanoyl-sn-glycero-3-phospho-(1'-sn-glycerol)(1-) + H2O => sn-glycero-3-phosphoglycerol(1-) + hydron + hexadecanoate  (periplasm)
   Genes: EMLEAOCG_03009

182. Phospholipase A1 (phosphatidylglycerol, n-C16:0) (periplasm)
   Phosphatidylglycerol (dihexadecanoyl, n-C16:0) + H2O => 2-Acyl-sn-glycero-3-phosphoglycerol (n-C16:0) + hydron + hexadecanoate  (periplasm)
   Genes: EMLEAOCG_04159

183. Phosphatidate phosphatase (periplasmic, n-C16:0), EC 3.1.3.4
   H2O + 1,2-dihexadecanoyl-sn-glycerol-3-phosphate(2-) => 1,2-dipalmitoyl-sn-glycerol + phosphate  (periplasm)
   Genes: EMLEAOCG_01914

184. Phospholipase A2 (phosphatidate, n-C16:0) (periplasm), EC 3.1.1.4
   H2O + 1,2-dihexadecanoyl-sn-glycerol-3-phosphate(2-) => 1-palmitoyl-sn-glycerol 3-phosphate(2-) + hydron + hexadecanoate  (periplasm)
   Genes: EMLEAOCG_04159

185. Lysophospholipase L1 (2-acylglycerophosphotidate, n-C16:0) (periplasm), EC 3.1.1.5
   1-palmitoyl-sn-glycerol 3-phosphate(2-) + H2O => sn-glycerol 3-phosphate(2-) + hydron + hexadecanoate  (periplasm)
   Genes: EMLEAOCG_03009

186. Phospholipase A1 (phosphatidate, n-C16:0) (periplasm)
   H2O + 1,2-dihexadecanoyl-sn-glycerol-3-phosphate(2-) => 2-hexadecanoyl-sn-glycerol 3-phosphate + hexadecanoate  (periplasm)
   Genes: EMLEAOCG_04159

187. Cardiolipin synthase (periplasmic, n-C16:1)
   2 Phosphatidylglycerol (dihexadec-9-enoyl, n-C16:1) <=> Cardiolipin (tetrahexadec-9-enoyl, n-C16:1) + glycerol  (periplasm)
   Genes: EMLEAOCG_02002 or EMLEAOCG_02673

188. Cardiolipin hydrolase (periplasm, n-C16:1)
   Cardiolipin (tetrahexadec-9-enoyl, n-C16:1) + H2O => 1,2-dihexadec-9-enoyl-sn-glycerol 3-phosphate + Phosphatidylglycerol (dihexadec-9-enoyl, n-C16:1) + hydron  (periplasm)

189. Phosphatidate phosphatase (periplasmic, n-C16:1)
   1,2-dihexadec-9-enoyl-sn-glycerol 3-phosphate + H2O => 1,2-di-palmitoleoyl-2-sn-glycerol + phosphate  (periplasm)
   Genes: EMLEAOCG_01914

190. Phospholipase A2 (phosphatidate, n-C16:1) (periplasm)
   1,2-dihexadec-9-enoyl-sn-glycerol 3-phosphate + H2O => 1-hexadec-9-enoyl-sn-glycerol 3-phosphate + hydron + palmitoleate  (periplasm)
   Genes: EMLEAOCG_04159

191. Lysophospholipase L1 (2-acylglycerophosphotidate, n-C16:1) (periplasm)
   1-hexadec-9-enoyl-sn-glycerol 3-phosphate + H2O => sn-glycerol 3-phosphate(2-) + hydron + palmitoleate  (periplasm)
   Genes: EMLEAOCG_03009

192. Phospholipase A1 (phosphatidate, n-C16:1) (periplasm)
   1,2-dihexadec-9-enoyl-sn-glycerol 3-phosphate + H2O => 2-hexadec-9-enoyl-sn-glycerol 3-phosphate + palmitoleate  (periplasm)
   Genes: EMLEAOCG_04159

193. Phospholipase A1 (phosphatidylglycerol, n-C16:1) (periplasm)
   Phosphatidylglycerol (dihexadec-9-enoyl, n-C16:1) + H2O => 2-Acyl-sn-glycero-3-phosphoglycerol (n-C16:1) + hydron + palmitoleate  (periplasm)
   Genes: EMLEAOCG_04159

194. Phospholipase A2 (phosphatidylglycerol, n-C16:1) (periplasm)
   Phosphatidylglycerol (dihexadec-9-enoyl, n-C16:1) + H2O => 1-Acyl-sn-glycero-3-phosphoglycerol (n-C16:1) + hydron + palmitoleate  (periplasm)
   Genes: EMLEAOCG_04159

195. Lysophospholipase L1 (2-acylglycerophosphoglycerol, n-C16:1) (periplasm)
   1-Acyl-sn-glycero-3-phosphoglycerol (n-C16:1) + H2O => sn-glycero-3-phosphoglycerol(1-) + hydron + palmitoleate  (periplasm)
   Genes: EMLEAOCG_03009

196. Cardiolipin synthase (periplasmic, n-C14:0)
   2 Phosphatidylglycerol (ditetradecanoyl, n-C14:0) <=> Cardiolipin (tetratetradecanoyl, n-C14:0) + glycerol  (periplasm)
   Genes: EMLEAOCG_02002 or EMLEAOCG_02673

197. Cardiolipin hydrolase (periplasm, n-C14:0)
   Cardiolipin (tetratetradecanoyl, n-C14:0) + H2O => Phosphatidylglycerol (ditetradecanoyl, n-C14:0) + hydron + 1,2-dimyrsitoylphosphatidate(2-)  (periplasm)

198. Phosphatidate phosphatase (periplasmic, n-C14:0)
   H2O + 1,2-dimyrsitoylphosphatidate(2-) => 1,2 ditetradecanoylglycerol + phosphate  (periplasm)
   Genes: EMLEAOCG_01914

199. Phospholipase A2 (phosphatidate, n-C14:0) (periplasm)
   H2O + 1,2-dimyrsitoylphosphatidate(2-) => 1-tetradecanoyl-sn-glycerol 3-phosphate + hydron + tetradecanoate  (periplasm)
   Genes: EMLEAOCG_04159

200. Lysophospholipase L1 (2-acylglycerophosphotidate, n-C14:0) (periplasm)
   1-tetradecanoyl-sn-glycerol 3-phosphate + H2O => sn-glycerol 3-phosphate(2-) + hydron + tetradecanoate  (periplasm)
   Genes: EMLEAOCG_03009

201. Phospholipase A1 (phosphatidate, n-C14:0) (periplasm)
   H2O + 1,2-dimyrsitoylphosphatidate(2-) => 2-tetradecanoyl-sn-glycerol 3-phosphate + tetradecanoate  (periplasm)
   Genes: EMLEAOCG_04159

202. Cardiolipin synthase (periplasmic, n-C14:1)
   2 Phosphatidylglycerol (ditetradec-7-enoyl, n-C14:1) <=> Cardiolipin (tetratetradec-7-enoyl, n-C14:1) + glycerol  (periplasm)
   Genes: EMLEAOCG_02002 or EMLEAOCG_02673

203. Cardiolipin hydrolase (periplasm, n-C14:1)
   Cardiolipin (tetratetradec-7-enoyl, n-C14:1) + H2O => 1,2-ditetradec-7-enoyl-sn-glycerol 3-phosphate + Phosphatidylglycerol (ditetradec-7-enoyl, n-C14:1) + hydron  (periplasm)

204. Phosphatidate phosphatase (periplasmic, n-C14:1)
   1,2-ditetradec-7-enoyl-sn-glycerol 3-phosphate + H2O => 1,2-di-(7Z-tetradecenoyl)-sn-glycerol + phosphate  (periplasm)
   Genes: EMLEAOCG_01914

205. Phospholipase A2 (phosphatidate, n-C14:1) (periplasm)
   1,2-ditetradec-7-enoyl-sn-glycerol 3-phosphate + H2O => 1-tetradec-7-enoyl-sn-glycerol 3-phosphate + hydron + myristoleate  (periplasm)
   Genes: EMLEAOCG_04159

206. Lysophospholipase L1 (2-acylglycerophosphotidate, n-C14:1) (periplasm)
   1-tetradec-7-enoyl-sn-glycerol 3-phosphate + H2O => sn-glycerol 3-phosphate(2-) + hydron + myristoleate  (periplasm)
   Genes: EMLEAOCG_03009

207. Phospholipase A1 (phosphatidate, n-C14:1) (periplasm)
   1,2-ditetradec-7-enoyl-sn-glycerol 3-phosphate + H2O => 2-tetradec-7-enoyl-sn-glycerol 3-phosphate + myristoleate  (periplasm)
   Genes: EMLEAOCG_04159

208. Phospholipase A1 (phosphatidylglycerol, n-C14:1) (periplasm)
   Phosphatidylglycerol (ditetradec-7-enoyl, n-C14:1) + H2O => 2-Acyl-sn-glycero-3-phosphoglycerol (n-C14:1) + hydron + myristoleate  (periplasm)
   Genes: EMLEAOCG_04159

209. Phospholipase A2 (phosphatidylglycerol, n-C14:1) (periplasm)
   Phosphatidylglycerol (ditetradec-7-enoyl, n-C14:1) + H2O => 1-Acyl-sn-glycero-3-phosphoglycerol (n-C14:1) + hydron + myristoleate  (periplasm)
   Genes: EMLEAOCG_04159

210. Lysophospholipase L1 (2-acylglycerophosphoglycerol, n-C14:1) (periplasm)
   1-Acyl-sn-glycero-3-phosphoglycerol (n-C14:1) + H2O => sn-glycero-3-phosphoglycerol(1-) + hydron + myristoleate  (periplasm)
   Genes: EMLEAOCG_03009

211. Phosphatidylglycerol phosphate phosphatase (periplasm, n-C14:1)
   Phosphatidylglycerophosphate (ditetradec-7-enoyl, n-C14:1) + H2O => Phosphatidylglycerol (ditetradec-7-enoyl, n-C14:1) + phosphate  (periplasm)
   Genes: EMLEAOCG_03087 or EMLEAOCG_01914

212. Phosphatidylglycerol phosphate phosphatase (periplasm, n-C16:0)
   Phosphatidylglycerophosphate (dihexadecanoyl, n-C16:0) + H2O => Phosphatidylglycerol (dihexadecanoyl, n-C16:0) + phosphate  (periplasm)
   Genes: EMLEAOCG_03087 or EMLEAOCG_01914

213. Phosphatidylglycerol phosphate phosphatase (periplasm, n-C18:0)
   Phosphatidylglycerophosphate (dioctadecanoyl, n-C18:0) + H2O => Phosphatidylglycerol (dioctadecanoyl, n-C18:0) + phosphate  (periplasm)
   Genes: EMLEAOCG_03087 or EMLEAOCG_01914

214. Phospholipase A1 (phosphatidylethanolamine, n-C18:0) (periplasm), EC 3.1.1.32
   H2O + 1,2-distearoylphosphatidylethanolamine zwitterion => 2-octadecanoyl-sn-glycero-3-phosphoethanolamine + hydron + octadecanoate  (periplasm)
   Genes: EMLEAOCG_04159

215. Lysophospholipase L2 (2-acylglycerophosphotidate, n-C14:1)
   2-tetradec-7-enoyl-sn-glycerol 3-phosphate + H2O => sn-glycerol 3-phosphate(2-) + 2 hydron + myristoleate  (cytosol)
   Genes: EMLEAOCG_04155

216. Glycerophosphodiester phosphodiesterase (Glycerophosphoserine), EC 3.1.4.46
   sn-glycero-3-phosphoserine(1-) + H2O => sn-glycerol 3-phosphate(2-) + hydron + L-serine  (cytosol)
   Genes: EMLEAOCG_04632

217. Phospholipase A2 (phosphatidylethanolamine, n-C14:1) (periplasm)
   Phosphatidylethanolamine (ditetradec-7-enoyl, n-C14:1) + H2O => 1-Acyl-sn-glycero-3-phosphoethanolamine (n-C14:1) + hydron + myristoleate  (periplasm)
   Genes: EMLEAOCG_04159

218. Lysophospholipase L1 (2-acylglycerophosphoethanolamine, n-C14:1) (periplasm)
   1-Acyl-sn-glycero-3-phosphoethanolamine (n-C14:1) + H2O => glycerophosphatidylethanolamine + hydron + myristoleate  (periplasm)
   Genes: EMLEAOCG_03009

219. Glycerophosphodiester phosphodiesterase (Glycerophosphoethanolamine), EC 3.1.4.2, 3.1.4.46
   glycerophosphatidylethanolamine + H2O => ethanolaminium(1+) + sn-glycerol 3-phosphate(2-) + hydron  (periplasm)
   Genes: EMLEAOCG_00787

220. Phospholipase A2 (phosphatidylethanolamine, n-C18:1) (periplasm)
   Phosphatidylethanolamine (dioctadec-11-enoyl, n-C18:1) + H2O => 1-Acyl-sn-glycero-3-phosphoethanolamine (n-C18:1) + hydron + oleate  (periplasm)
   Genes: EMLEAOCG_04159

221. Lysophospholipase L1 (2-acylglycerophosphoethanolamine, n-C18:1) (periplasm)
   1-Acyl-sn-glycero-3-phosphoethanolamine (n-C18:1) + H2O => glycerophosphatidylethanolamine + hydron + oleate  (periplasm)
   Genes: EMLEAOCG_03009

222. Phospholipase A2 (phosphatidylethanolamine, n-C14:0) (periplasm)
   Phosphatidylethanolamine (ditetradecanoyl, n-C14:0) + H2O => 1-myristoyl-sn-glycero-3-phosphoethanolamine zwitterion + hydron + tetradecanoate  (periplasm)
   Genes: EMLEAOCG_04159

223. Lysophospholipase L1 (2-acylglycerophosphoethanolamine, n-C14:0) (periplasm)
   1-myristoyl-sn-glycero-3-phosphoethanolamine zwitterion + H2O => glycerophosphatidylethanolamine + hydron + tetradecanoate  (periplasm)
   Genes: EMLEAOCG_03009

224. Phospholipase A2 (phosphatidylethanolamine, n-C16:0) (periplasm)
   H2O + 1,2-dihexadecanoyl-sn-glycero-3-phosphoethanolamine zwitterion => 1-hexadecanoyl-sn-glycero-3-phosphoethanolamine zwitterion + hydron + hexadecanoate  (periplasm)
   Genes: EMLEAOCG_04159

225. Lysophospholipase L1 (2-acylglycerophosphoethanolamine, n-C16:0) (periplasm)
   1-hexadecanoyl-sn-glycero-3-phosphoethanolamine zwitterion + H2O => glycerophosphatidylethanolamine + hydron + hexadecanoate  (periplasm)
   Genes: EMLEAOCG_03009

226. Phosphatidylglycerol phosphate phosphatase (periplasm, n-C14:0)
   Phosphatidylglycerophosphate (didodecanoyl, n-C12:0) + H2O => Phosphatidylglycerol (didodecanoyl, n-C12:0) + phosphate  (periplasm)
   Genes: EMLEAOCG_03087 or EMLEAOCG_01914

227. Phosphatidylglycerol phosphate phosphatase (periplasm, n-C18:1)
   Phosphatidylglycerophosphate (dioctadec-11-enoyl, n-C18:1) + H2O => Phosphatidylglycerol (dioctadec-11-enoyl, n-C18:1) + phosphate  (periplasm)
   Genes: EMLEAOCG_03087 or EMLEAOCG_01914

228. Lysophospholipase L2 (2-acylglycerophosphoethanolamine, n-C16:0), EC 3.1.1.5
   2-hexadecanoyl-sn-glycero-3-phosphoethanolamine zwitterion + H2O => glycerophosphatidylethanolamine + hydron + hexadecanoate  (cytosol)
   Genes: EMLEAOCG_04155

229. Lysophospholipase L2 (2-acylglycerophosphoglycerol, n-C14:0)
   2-Acyl-sn-glycero-3-phosphoglycerol (n-C14:0) + H2O => sn-glycero-3-phosphoglycerol(1-) + hydron + tetradecanoate  (cytosol)
   Genes: EMLEAOCG_04155

230. Lysophospholipase L2 (2-acylglycerophosphoglycerol, n-C16:0)
   2-Acyl-sn-glycero-3-phosphoglycerol (n-C16:0) + H2O => sn-glycero-3-phosphoglycerol(1-) + hydron + hexadecanoate  (cytosol)
   Genes: EMLEAOCG_04155

231. Lysophospholipase L2 (2-acylglycerophosphoglycerol, n-C12:0)
   2-Acyl-sn-glycero-3-phosphoglycerol (n-C12:0) + H2O => dodecanoate + sn-glycero-3-phosphoglycerol(1-) + hydron  (cytosol)
   Genes: EMLEAOCG_04155

232. Phosphatidylglycerol phosphate phosphatase (periplasm, n-C16:1)
   Phosphatidylglycerophosphate (dihexadec-9-enoyl, n-C16:1) + H2O => Phosphatidylglycerol (dihexadec-9-enoyl, n-C16:1) + phosphate  (periplasm)
   Genes: EMLEAOCG_03087 or EMLEAOCG_01914

233. Phospholipase A1 (phosphatidylethanolamine, n-C14:1) (periplasm)
   Phosphatidylethanolamine (ditetradec-7-enoyl, n-C14:1) + H2O => 2-Acyl-sn-glycero-3-phosphoethanolamine (n-C14:1) + hydron + myristoleate  (periplasm)
   Genes: EMLEAOCG_04159

234. Lysophospholipase L2 (2-acylglycerophosphoethanolamine, n-C12:0)
   2-Acyl-sn-glycero-3-phosphoethanolamine (n-C12:0) + H2O => dodecanoate + glycerophosphatidylethanolamine + hydron  (cytosol)
   Genes: EMLEAOCG_04155

235. Phospholipase A2 (phosphatidylethanolamine, n-C12:0) (periplasm)
   Phosphatidylethanolamine (didodecanoyl, n-C12:0) + H2O => PE(12:0/0:0) + dodecanoate + hydron  (periplasm)
   Genes: EMLEAOCG_04159

236. Lysophospholipase L1 (2-acylglycerophosphoethanolamine, n-C12:0) (periplasm)
   PE(12:0/0:0) + H2O => dodecanoate + glycerophosphatidylethanolamine + hydron  (periplasm)
   Genes: EMLEAOCG_03009

237. Lysophospholipase L2 (2-acylglycerophosphotidate, n-C12:0)
   2-dodecanoyl-sn-glycerol 3-phosphate + H2O => dodecanoate + sn-glycerol 3-phosphate(2-) + 2 hydron  (cytosol)
   Genes: EMLEAOCG_04155

238. Phospholipase A2 (phosphatidylethanolamine, n-C16:1) (periplasm)
   Phosphatidylethanolamine (dihexadec-9enoyl, n-C16:1) + H2O => 1-Acyl-sn-glycero-3-phosphoethanolamine (n-C16:1) + hydron + palmitoleate  (periplasm)
   Genes: EMLEAOCG_04159

239. Lysophospholipase L1 (2-acylglycerophosphoethanolamine, n-C16:1) (periplasm)
   1-Acyl-sn-glycero-3-phosphoethanolamine (n-C16:1) + H2O => glycerophosphatidylethanolamine + hydron + palmitoleate  (periplasm)
   Genes: EMLEAOCG_03009

240. Phospholipase A2 (phosphatidylethanolamine, n-C18:0) (periplasm)
   H2O + 1,2-distearoylphosphatidylethanolamine zwitterion => 1-stearoyl-sn-glycero-3-phosphoethanolamine + hydron + octadecanoate  (periplasm)
   Genes: EMLEAOCG_04159

241. Lysophospholipase L1 (2-acylglycerophosphoethanolamine, n-C18:0) (periplasm)
   1-stearoyl-sn-glycero-3-phosphoethanolamine + H2O => glycerophosphatidylethanolamine + hydron + octadecanoate  (periplasm)
   Genes: EMLEAOCG_03009

242. Lysophospholipase L2 (2-acylglycerophosphotidate, n-C14:0)
   2-tetradecanoyl-sn-glycerol 3-phosphate + H2O => sn-glycerol 3-phosphate(2-) + 2 hydron + tetradecanoate  (cytosol)
   Genes: EMLEAOCG_04155

243. Lysophospholipase L2 (2-acylglycerophosphotidate, n-C16:0)
   2-hexadecanoyl-sn-glycerol 3-phosphate + H2O => sn-glycerol 3-phosphate(2-) + 2 hydron + hexadecanoate  (cytosol)
   Genes: EMLEAOCG_04155

244. Lysophospholipase L2 (2-acylglycerophosphotidate, n-C16:1)
   2-hexadec-9-enoyl-sn-glycerol 3-phosphate + H2O => sn-glycerol 3-phosphate(2-) + 2 hydron + palmitoleate  (cytosol)
   Genes: EMLEAOCG_04155

245. Lysophospholipase L2 (2-acylglycerophosphotidate, n-C18:0)
   2-octadecanoyl-sn-glycerol 3-phosphate + H2O => sn-glycerol 3-phosphate(2-) + 2 hydron + octadecanoate  (cytosol)
   Genes: EMLEAOCG_04155

246. Lysophospholipase L2 (2-acylglycerophosphotidate, n-C18:1)
   2-octadec-11-enoyl-sn-glycerol 3-phosphate + H2O => sn-glycerol 3-phosphate(2-) + 2 hydron + oleate  (cytosol)
   Genes: EMLEAOCG_04155